Pentose phosphate pathway in Streptococcus dysgalactiae subsp equisimilis GGS 124
Subsystem of AGORA2 Streptococcus dysgalactiae subsp equisimilis GGS 124, a genome-scale metabolic model of Streptococcus dysgalactiae subsp equisimilis GGS 124, version 2.01. It holds 16 reactions and 27 genes.

reaction | equation | compartment | EC | gene rule | PMID
5DGLCNR: 5-dehydro-D-gluconate reductase | 5-Dehydro-D-gluconate + H+ + NADPH ⇌ D-gluconate + NADP+ | cytosol | 1.1.1.69 | WP_012766735.1 | -
DRBK: Deoxyribokinase | ATP + 2-deoxy-D-ribose → 2-deoxy-D-ribose 5-phosphate(2-) + ADP + H+ | cytosol | 2.7.1.15 | SDEG_RS07525 or WP_012767306.1 | -
DRPAr: 2-Deoxy-D-ribose-5-phosphate acetaldehyde-lyase | 2-deoxy-D-ribose 5-phosphate(2-) ⇌ Acetaldehyde + Glyceraldehyde 3-phosphate | cytosol | 4.1.2.4 | SDEG_RS05165 | -
EDA_R: 2-dehydro-3-deoxy-D-gluconate-6-phosphate | 2-Dehydro-3-deoxy-D-gluconate 6-phosphate ⇌ Glyceraldehyde 3-phosphate + Pyruvate | cytosol | 4.1.2.14 | 486410.3.1340_1.peg or 486410.3.618_1.peg | -
TALA: Transaldolase | Glyceraldehyde 3-phosphate + Sedoheptulose 7-phosphate ⇌ D-Erythrose 4-phosphate + D-Fructose 6-phosphate | cytosol | 2.2.1.2 | 486410.3.136_41.peg or 486410.3.1706_41.peg or 486410.3.220_41.peg | -
FBA3: Sedoheptulose 1,7-bisphosphate D-glyceraldehyde-3-phosphate-lyase | Sedoheptulose 1,7-bisphosphate ⇌ Dihydroxyacetone phosphate + D-Erythrose 4-phosphate | cytosol | 4.1.2.13 | SDEG_RS01500 or SDEG_RS01640 | -
TKT2: Transketolase | D-Erythrose 4-phosphate + D-xylulose 5-phosphate(2-) ⇌ D-Fructose 6-phosphate + Glyceraldehyde 3-phosphate | cytosol | 2.2.1.1 | 486410.3.1705_42.peg | -
TKT1: Transketolase | alpha-D-Ribose 5-phosphate + D-xylulose 5-phosphate(2-) ⇌ Glyceraldehyde 3-phosphate + Sedoheptulose 7-phosphate | cytosol | 2.2.1.1 | 486410.3.1705_42.peg | -
PFK_3: ATPSedoheptulose 7-phosphate 1-phosphotransferase | ATP + Sedoheptulose 7-phosphate → ADP + H+ + Sedoheptulose 1,7-bisphosphate | cytosol | 2.7.1.11 | (SDEG_RS05390 or pfkA [WP_003053569.1]) or SDEG_RS00745 | -
r0570: 2-Deoxy-D-Ribose 1-Phosphate 1, 5-Phosphomutase Ec:5.4.2.7 | 2-Deoxy-D-ribose 1-phosphate ⇌ 2-deoxy-D-ribose 5-phosphate(2-) | cytosol | 5.4.2.7 | SDEG_RS05860 or WP_003061310.1 | -
HMR_9800: ATP:Sedoheptulose 1-Phosphotransferase | Sedoheptulose + ATP ⇌ Sedoheptulose 1-phosphate + ADP + H+ | cytosol | 2.7.1.3 | SDEG_RS05180 | -
PPM: Phosphopentomutase | alpha-D-Ribose 1-phosphate ⇌ alpha-D-Ribose 5-phosphate | cytosol | 5.4.2.-, 5.4.2.2, 5.4.2.7 | (SDEG_RS05860 or WP_003061310.1) or SDEG_RS03275 | -
PRPPS: Phosphoribosylpyrophosphate Synthetase | ATP + alpha-D-Ribose 5-phosphate ⇌ AMP + H+ + 5-Phospho-alpha-D-ribose 1-diphosphate | cytosol | 2.7.6.1 | SDEG_RS00200 or SDEG_RS04385 or I6H74_RS01410 [WP_003049033.1] | -
RPI: Ribose-5-Phosphate Isomerase | alpha-D-Ribose 5-phosphate ⇌ D-ribulose 5-phosphate(2-) | cytosol | 5.3.1.6 | 486410.3.1168_39.peg | -
RPE: Ribulose 5-Phosphate 3-Epimerase | D-ribulose 5-phosphate(2-) ⇌ D-xylulose 5-phosphate(2-) | cytosol | 5.1.3.1 | (WP_003056076.1 or SDEG_RS09470) or (SDEG_RS06240 or WP_012767131.1) | -
RBK: Ribokinase | ATP + D-ribose → ADP + H+ + alpha-D-Ribose 5-phosphate | cytosol | 2.7.1.15 | WP_012767306.1 or SDEG_RS07525 | -

Genes: WP_012766735.1, SDEG_RS07525, WP_012767306.1, SDEG_RS05165, 486410.3.1340_1.peg, 486410.3.618_1.peg, SDEG_RS01500, SDEG_RS01640, SDEG_RS05180, SDEG_RS05390, pfkA, SDEG_RS00745, SDEG_RS05860, WP_003061310.1, SDEG_RS03275, SDEG_RS00200, SDEG_RS04385, I6H74_RS01410, WP_003056076.1, SDEG_RS09470, SDEG_RS06240, WP_012767131.1, 486410.3.1168_39.peg, 486410.3.136_41.peg, 486410.3.1706_41.peg, 486410.3.220_41.peg, 486410.3.1705_42.peg